Clostridium_acetobutylicum_EA_2018_SEED_model (marcelo-nd/bacarena_DF): Pyruvate metabolism
Organism: Clostridium acetobutylicum EA 2018
9 reactions and 12 genes.
The model file names no subsystems; reactions are grouped by the subsystem or pathway that their identifiers have in BiGG, VMH, KEGG or MetaCyc, so a group may be only a fragment of its pathway.

1. (S)-Lactate:ferricytochrome-c 2-oxidoreductase (rxn00145_c0), EC 1.1.2.3
   2 Cytochrome c3+ + L-Lactate <=> Pyruvate + 2 H+ + 2 Cytochrome c2+  (cytosol_0)
   Genes: fig|863638.3.peg.279 or fig|863638.3.peg.3594

2. Lactate ferricytochrome c 2 oxidoreductase (rxn00146_c0), EC 1.1.2.4
   2 Cytochrome c3+ + D-Lactate <=> Pyruvate + 2 H+ + 2 Cytochrome c2+  (cytosol_0)
   Genes: fig|863638.3.peg.1585 or fig|863638.3.peg.2732

3. ATP:pyruvate,water phosphotransferase (rxn00147_c0), EC 2.7.9.2
   H2O + ATP + Pyruvate => Phosphate + AMP + Phosphoenolpyruvate + 3 H+  (cytosol_0)
   Genes: fig|863638.3.peg.561

4. Lactate NAD oxidoreductase (rxn00500_c0), EC 1.1.1.28
   NAD + D-Lactate <=> NADH + Pyruvate + H+  (cytosol_0)
   Genes: (fig|863638.3.peg.2732 or fig|863638.3.peg.1585) or (fig|863638.3.peg.2732 or fig|863638.3.peg.1585)

5. Acetyl-CoA:formate C-acetyltransferase (rxn00157_c0), EC 2.3.1.54
   Acetyl-CoA + Formate <=> CoA + Pyruvate  (cytosol_0)
   Genes: fig|863638.3.peg.1014 or fig|863638.3.peg.1015

6. S malate NAD oxidoreductase decarboxylating (rxn00159_c0), EC 1.1.1.38, 1.1.1.39
   NAD + L-Malate => NADH + CO2 + Pyruvate  (cytosol_0)
   Genes: fig|863638.3.peg.1629 or fig|863638.3.peg.1636

7. Acetyl phosphate phosphohydrolase (rxn00227_c0), EC 3.6.1.7
   H2O + Acetylphosphate => Phosphate + Acetate + H+  (cytosol_0)
   Genes: fig|863638.3.peg.2866

8. S lactate acetaldehyde lyase formate forming (rxn00542_c0), EC 4.1.2.36
   L-Lactate <=> Formate + Acetaldehyde  (cytosol_0)
   Genes: fig|863638.3.peg.1587

9. S Lactoylglutathione hydrolase (rxn01274_c0), EC 3.1.2.6
   H2O + (R)-S-Lactoylglutathione => GSH + H+ + D-Lactate  (cytosol_0)
   Genes: fig|863638.3.peg.2315

Genes: fig|863638.3.peg.1585, fig|863638.3.peg.2732, fig|863638.3.peg.561, fig|863638.3.peg.279, fig|863638.3.peg.3594, fig|863638.3.peg.1629, fig|863638.3.peg.1636, fig|863638.3.peg.2866, fig|863638.3.peg.1587, fig|863638.3.peg.2315, fig|863638.3.peg.1014, fig|863638.3.peg.1015